One subsystem of model_modified (SysBioChalmers/EnzymeConstrained_humanModels), a genome-scale metabolic model of Homo sapiens: 41 reactions and 29 genes.

1. HMR_7200, EC 2.4.2.26
   L-serine + UDP-xylose -> H+ + UDP + Xyl-L-Ser  (endoplasmic reticulum)
   Genes: XYLT2

2. HMR_7202, EC 2.4.1.133
   UDP-galactose + Xyl-L-Ser -> Gal-Xyl-L-Ser + H+ + UDP  (Golgi apparatus)
   Genes: B4GALT7

3. HMR_7203, EC 2.4.1.134
   Gal-Xyl-L-Ser + UDP-galactose -> Gal2-Xyl-L-Ser + H+ + UDP  (Golgi apparatus)
   Genes: B3GALT6

4. HMR_7205, EC 2.4.1.135
   Gal2-Xyl-L-Ser + UDP-glucuronate -> 3-beta-D-glucuronosyl-3-beta-D-galactosyl-4-beta-D-galactosyl-O-beta-D-xylosylprotein + H+ + UDP  (Golgi apparatus)
   Genes: B3GAT3

5. HMR_7206, EC 2.4.1.174
   3-beta-D-glucuronosyl-3-beta-D-galactosyl-4-beta-D-galactosyl-O-beta-D-xylosylprotein + UDP-N-acetyl-D-galactosamine -> chondroitin sulfate precursor (GalNAc-GlcA-(Gal)2-Xyl-L-Ser (protein)) + H+ + UDP  (Golgi apparatus)
   Genes: CSGALNACT1 or CSGALNACT2

6. HMR_7491, EC 2.8.2.5, 2.8.2.35
   chondroitin sulfate precursor (GalNAc-GlcA-(Gal)2-Xyl-L-Ser (protein)) + 2 PAPS -> chondroitin sulfate A (GalNAc4S-GlcA), B (IdoA2S-GalNAc4S), and E (GalNAc4,6diS-GlcA), precursor 1 + 2 H+ + 2 PAP  (Golgi apparatus)
   Genes: CHST12 or CHST14 or CHST11

7. HMR_7495, EC 2.4.1.175, 2.4.1.226
   chondroitin sulfate A (GalNAc4S-GlcA), B (IdoA2S-GalNAc4S), and E (GalNAc4,6diS-GlcA), precursor 1 + UDP-glucuronate -> chondroitin sulfate A (GalNAc4S-GlcA) and B (IdoA2S-GalNAc4S), precursor 2 + H+ + UDP  (Golgi apparatus)
   Genes: CHPF2 or CHPF or CHSY1

8. HMR_7496, EC 2.4.1.226
   chondroitin sulfate A (GalNAc4S-GlcA) and B (IdoA2S-GalNAc4S), precursor 2 + UDP-N-acetylglucosamine -> chondroitin sulfate A (GalNAc4S-GlcA) and B (IdoA2S-GalNAc4S), precursor 3 + H+ + UDP  (Golgi apparatus)
   Genes: CHPF or CHSY1 or CSGALNACT1 or CSGALNACT2

9. HMR_7497
   chondroitin sulfate A (GalNAc4S-GlcA) and B (IdoA2S-GalNAc4S), precursor 3 -> chondroitin sulfate B (IdoA2S-GalNAc4S), precursor 4  (Golgi apparatus)

10. HMR_7509, EC 2.8.2.5, 2.8.2.35
   chondroitin sulfate B (IdoA2S-GalNAc4S), precursor 4 + PAPS -> chondroitin sulfate B (IdoA2S-GalNAc4s), precursor 5 + H+ + PAP  (Golgi apparatus)
   Genes: CHST12 or CHST14 or CHST11

11. HMR_7510, EC 5.1.3.19, 2.8.2.-
   chondroitin sulfate B (IdoA2S-GalNAc4s), precursor 5 + PAPS -> chondroitin sulfate B - dermatan sulfate (IdoA2S-GalNAc4S) proteoglycan + H+ + PAP  (Golgi apparatus)
   Genes: UST

12. HMR_7498
   chondroitin sulfate A (GalNAc4S-GlcA) and B (IdoA2S-GalNAc4S), precursor 3 + PAPS -> chondroitin sulfate A (GalNAc4S-GlcA) proteoglycan + H+ + PAP  (Golgi apparatus)
   Genes: CHST12 or CHST14 or CHST11

13. HMR_7519, EC 2.8.2.17, 2.8.2.33
   chondroitin sulfate precursor (GalNAc-GlcA-(Gal)2-Xyl-L-Ser (protein)) + 2 PAPS -> chondroitin sulfate C (GalNAc6S-GlcA) and D (GlcNAc6S-GlcA2S), precursor 1 + 2 H+ + 2 PAP  (Golgi apparatus)
   Genes: CHST3

14. HMR_7490
   chondroitin sulfate C (GalNAc6S-GlcA) and D (GlcNAc6S-GlcA2S), precursor 1 + 2 PAPS -> chondroitin sulfate E (GalNAc4,6diS-GlcA), precursor 2 + 2 H+ + 2 PAP  (Golgi apparatus)

15. HMR_7493, EC 2.4.1.175, 2.4.1.226
   chondroitin sulfate E (GalNAc4,6diS-GlcA), precursor 2 + UDP-glucuronate -> chondroitin sulfate E (GalNAc4,6diS-GlcA), precursor 3 + H+ + UDP  (Golgi apparatus)
   Genes: CHPF2 or CHPF or CHSY1

16. HMR_7494, EC 2.4.1.226
   chondroitin sulfate E (GalNAc4,6diS-GlcA), precursor 3 + UDP-N-acetylglucosamine -> chondroitin sulfate E (GalNAc4,6diS-GlcA), precursor 4 + H+ + UDP  (Golgi apparatus)
   Genes: CHPF or CHSY1 or CSGALNACT1 or CSGALNACT2

17. HMR_7551
   chondroitin sulfate E (GalNAc4,6diS-GlcA), precursor 4 + PAPS -> chondroitin sulfate E (GalNAc4,6diS-GlcA), precursor 5a + H+ + PAP  (Golgi apparatus)
   Genes: CHST12 or CHST14 or CHST11

18. HMR_7520, EC 2.4.1.175, 2.4.1.226
   chondroitin sulfate C (GalNAc6S-GlcA) and D (GlcNAc6S-GlcA2S), precursor 1 + UDP-glucuronate -> chondroitin sulfate C (GalNAc6S-GlcA), precursor 2 + H+ + UDP  (Golgi apparatus)
   Genes: CHPF2 or CHPF or CHSY1

19. HMR_7521, EC 2.4.1.226
   chondroitin sulfate C (GalNAc6S-GlcA), precursor 2 + UDP-N-acetylglucosamine -> chondroitin sulfate C (GalNAc6S-GlcA), precursor 3 + H+ + UDP  (Golgi apparatus)
   Genes: CHPF or CHSY1 or CSGALNACT1 or CSGALNACT2

20. HMR_7534, EC 2.8.2.-
   chondroitin sulfate C (GalNAc6S-GlcA) and D (GlcNAc6S-GlcA2S), precursor 1 + PAPS -> chondroitin sulfate D (GlcNAc6S-GlcA2S) precursor 2 + H+ + PAP  (Golgi apparatus)
   Genes: UST

21. HMR_7535, EC 2.4.1.175, 2.4.1.226
   chondroitin sulfate D (GlcNAc6S-GlcA2S) precursor 2 + UDP-glucuronate -> chondroitin sulfate D (GlcNAc6S-GlcA2S), precursor 3 + H+ + UDP  (Golgi apparatus)
   Genes: CHPF2 or CHPF or CHSY1

22. HMR_7536, EC 2.4.1.226
   chondroitin sulfate D (GlcNAc6S-GlcA2S), precursor 3 + UDP-N-acetylglucosamine -> chondroitin sulfate D (GlcNAc6S-GlcA2S), precursor 4 + H+ + UDP  (Golgi apparatus)
   Genes: CHPF or CHSY1 or CSGALNACT1 or CSGALNACT2

23. HMR_7537, EC 2.8.2.17, 2.8.2.33
   chondroitin sulfate D (GlcNAc6S-GlcA2S), precursor 4 + PAPS -> chondroitin sulfate D (GlcNAc6S-GlcA2S), precursor 5 + H+ + PAP  (Golgi apparatus)
   Genes: CHST3

24. HMR_7538, EC 2.8.2.-
   chondroitin sulfate D (GlcNAc6S-GlcA2S), precursor 5 + PAPS -> chondroitin sulfate D (GlcNAc6S-GlcA2S) proteoglycan + H+ + PAP  (Golgi apparatus)
   Genes: UST

25. HMR_7207, EC 2.4.1.223
   3-beta-D-glucuronosyl-3-beta-D-galactosyl-4-beta-D-galactosyl-O-beta-D-xylosylprotein + UDP-N-acetylglucosamine -> H+ + heparan sulfate, precursor 1 + UDP  (Golgi apparatus)
   Genes: EXTL3 or EXTL2

26. HMR_7208, EC 2.4.1.224, 2.4.1.225
   heparan sulfate, precursor 1 + UDP-glucuronate -> H+ + heparan sulfate, precursor 2 + UDP  (Golgi apparatus)
   Genes: EXT2 and EXT1

27. HMR_7209, EC 2.4.1.223, 2.4.1.224, 2.4.1.225
   heparan sulfate, precursor 2 + UDP-N-acetylglucosamine -> H+ + heparan sulfate, precursor 3 + UDP  (Golgi apparatus)
   Genes: (EXT2 and EXT1) or EXTL3

28. HMR_7210, EC 2.4.1.224, 2.4.1.225
   heparan sulfate, precursor 3 + UDP-glucuronate -> H+ + heparan sulfate, precursor 4 + UDP  (Golgi apparatus)
   Genes: EXT2 and EXT1

29. HMR_7211, EC 2.4.1.223, 2.4.1.224, 2.4.1.225
   heparan sulfate, precursor 4 + UDP-N-acetylglucosamine -> H+ + heparan sulfate, precursor 5 + UDP  (Golgi apparatus)
   Genes: (EXT2 and EXT1) or EXTL3

30. HMR_7212, EC 2.4.1.224, 2.4.1.225
   heparan sulfate, precursor 5 + UDP-glucuronate -> H+ + heparan sulfate, precursor 6 + UDP  (Golgi apparatus)
   Genes: EXT2 and EXT1

31. HMR_7213, EC 2.4.1.223, 2.4.1.224, 2.4.1.225
   heparan sulfate, precursor 6 + UDP-N-acetylglucosamine -> H+ + heparan sulfate, precursor 7 + UDP  (Golgi apparatus)
   Genes: (EXT2 and EXT1) or EXTL3

32. HMR_7214, EC 2.4.1.224, 2.4.1.225
   heparan sulfate, precursor 7 + UDP-glucuronate -> H+ + heparan sulfate, precursor 8 + UDP  (Golgi apparatus)
   Genes: EXT2 and EXT1

33. HMR_7215, EC 2.4.1.223, 2.4.1.224, 2.4.1.225
   heparan sulfate, precursor 8 + UDP-N-acetylglucosamine -> H+ + heparan sulfate, precursor 9 + UDP  (Golgi apparatus)
   Genes: (EXT2 and EXT1) or EXTL3

34. HMR_7216, EC 2.8.2.8
   4 H2O + heparan sulfate, precursor 9 + 4 PAPS -> 4 acetate + 4 H+ + heparan sulfate, precursor 10 + 4 PAP  (Golgi apparatus)
   Genes: NDST1 or NDST2 or ENSG00000272916

35. HMR_7217, EC 5.1.3.17
   heparan sulfate, precursor 10 -> heparan sulfate, precursor 11  (Golgi apparatus)
   Genes: GLCE

36. HMR_7218, EC 2.8.2.-
   heparan sulfate, precursor 11 + 2 PAPS -> 2 H+ + heparan sulfate, precursor 12 + 2 PAP  (Golgi apparatus)
   Genes: HS2ST1

37. HMR_7219, EC 2.8.2.-
   heparan sulfate, precursor 12 + 3 PAPS -> 3 H+ + heparan sulfate, precursor 13 + 3 PAP  (Golgi apparatus)
   Genes: HS6ST1 or HS6ST2

38. HMR_7220, EC 2.8.2.23
   heparan sulfate, precursor 13 + PAPS -> H+ + heparan sulfate, precursor 14 + PAP  (Golgi apparatus)
   Genes: HS3ST1

39. HMR_7221, EC 2.8.2.23, 2.8.2.29
   heparan sulfate, precursor 14 + PAPS -> H+ + heparan sulfate, precursor 15 + PAP  (Golgi apparatus)
   Genes: HS3ST2

40. HMR_7222, EC 2.8.2.23, 2.8.2.30
   heparan sulfate, precursor 15 + PAPS -> H+ + heparan sulfate proteoglycan + PAP  (Golgi apparatus)
   Genes: HS3ST3B1 or HS3ST3A1

41. HMR_10022
   heparan sulfate proteoglycan -> 3-beta-D-glucuronosyl-3-beta-D-galactosyl-4-beta-D-galactosyl-O-beta-D-xylosylprotein + heparan sulfate  (Golgi apparatus)

Genes: XYLT2, B4GALT7, B3GALT6, B3GAT3, CSGALNACT1, CSGALNACT2, EXTL3, EXTL2, EXT2, EXT1, NDST1, NDST2, ENSG00000272916, GLCE, HS2ST1, HS6ST1, HS6ST2, HS3ST1, HS3ST2, HS3ST3B1, HS3ST3A1, CHST12, CHST14, CHST11, CHPF2, CHPF, CHSY1, UST, CHST3

Subsystem: Chondroitin / heparan sulfate biosynthesis